One subsystem of m9-EX_glc_e:7.44Context_Model (extrevaro/e-merlin), a genome-scale metabolic model of Pseudomonas putida KT2440: 6 reactions and 4 genes.
The model file names no subsystems; reactions are grouped by the subsystem or pathway that their identifiers have in BiGG, VMH, KEGG or MetaCyc, so a group may be only a fragment of its pathway.

1. Peptide pqqA ligase  glutamate tyrosine ligase
   Peptide pqqA from Pseudomonas putida MWTKPAYTDLRIGFEVTMYFANR -> 2 H+ + Peptide pqqA from pseudomonas cycled  (cytosol)
   Genes: PP_0376 and PP_0380

2. PqqF endopeptidase
   4 H2O + Peptide pqqA from pseudomonas cycled -> 2 amino 4 5 2 amino 2 carboxylatoethyl 2 hydroxyphenylpentanedioate + Tripeptide derivated from pqq biosynthesis  (cytosol)
   Genes: PP_0381

3. Pyrroloquinolone quinone biosynthesis  3pqq
   2 amino 4 5 2 amino 2 carboxylatoethyl 2 hydroxyphenylpentanedioate <-> 2 amino 4 3 2 amino 2 carboxylatoethyl 6 oxocyclohexa 1 4 dien 1 ylpentanedioate  (cytosol)

4. Pyrroloquinoline quinone biosynthesis  2pqq
   2 amino 4 3 2 amino 2 carboxylatoethyl 6 oxocyclohexa 1 4 dien 1 ylpentanedioate <-> 6 2 amino 2 carboxylatoethyl 1 2 3 4 tetrahydroquinoline 2 4 dicarboxylate + H2O  (cytosol)

5. Pyrroloquinoline quinone biosynthesis  1pqq
   6 2 amino 2 carboxylatoethyl 1 2 3 4 tetrahydroquinoline 2 4 dicarboxylate + O2 <-> 6 2 amino 2 carboxylatoethyl 7 hydroxy 8 oxo 1 2 3 4 7 8 hexahydroquinoline 2 4 dicarboxylate  (cytosol)

6. Pyrroloquinoline quinone synthase
   6 2 amino 2 carboxylatoethyl 7 hydroxy 8 oxo 1 2 3 4 7 8 hexahydroquinoline 2 4 dicarboxylate + 3 O2 <-> 2 Hydrogen peroxide + 2 H2O + Reduced pyrroloquinoline-quinone  (cytosol)
   Genes: PP_0378

Subsystem: Cofactor and Prosthetic Group Biosynthesis,  Pyrroloquinoline quinone biosynthesis